Gut microbiome atlas model msp_0373: Glycerolipid metabolism
Organism: [Clostridium] sp. 2789STDY5608884 (metagenomic species pangenome msp_0373)
15 reactions.
The model file names no subsystems; reactions are grouped by the subsystem or pathway that their identifiers have in BiGG, VMH, KEGG or MetaCyc, so a group may be only a fragment of its pathway.

- NADH + H+ + D-Glyceraldehyde => NAD + Glycerol in the cytosol. Glycerol:NAD+ oxidoreductase (EC 1.1.1.1, 1.1.1.2, 1.1.1.21, 1.1.1.72), no gene assigned.
- ATP + Glycerol => ADP + Glycerol-3-phosphate in the cytosol. ATP:glycerol 3-phosphotransferase (EC 2.7.1.30), no gene assigned.
- Glycerol-3-phosphate + Acyl-CoA => CoA + 1-Acyl-sn-glycerol 3-phosphate in the cytosol. acyl-CoA:sn-glycerol-3-phosphate 1-O-acyltransferase (EC 2.3.1.15), no gene assigned.
- 1-Acyl-sn-glycerol 3-phosphate + Acyl-CoA => CoA + 1,2-diacyl-sn-glycerol 3-phosphate in the cytosol. 1-acylglycerol-3-phosphate O-acyltransferase (EC 2.3.1.51), no gene assigned.
- NADPH + H+ + D-Glyceraldehyde => NADP + Glycerol in the cytosol. Glycerol:NADP+ oxidoreductase (EC 1.1.1.1, 1.1.1.2, 1.1.1.21, 1.1.1.72), no gene assigned.
- H2O + NAD + D-Glyceraldehyde => NADH + 2 H+ + Glycerate in the cytosol. D-Glyceraldehyde:NAD+ oxidoreductase (EC 1.2.1.3), no gene assigned.
- NADH + H+ + 3-Hydroxypropanal => NAD + 1,3-Propanediol in the cytosol. propane-1,3-diol:NAD+ 1-oxidoreductase (EC 1.1.1.202), no gene assigned.
- H2O + DGDG => Galactose + MGDG in the cytosol. Digalactosyl-diacylglycerol galactohydrolase (EC 3.2.1.22), no gene assigned.
- H2O + Glyceride => Carboxylic acid + H+ + Glycerol in the cytosol. Glycerol-ester acylhydrolase (EC 3.1.1.23, 3.1.1.79), no gene assigned.
- ATP + 1,2-Diacyl-sn-glycerol => ADP + 1,2-diacyl-sn-glycerol 3-phosphate in the cytosol. ATP:1,2-diacylglycerol 3-phosphotransferase (EC 2.7.1.107), no gene assigned.
- H2O + 1,2-Diacyl-sn-glycerol => Carboxylic acid + H+ + Glyceride in the cytosol. 1,2-Diacyl-sn-glycerol acylhydrolase (EC 3.1.1.3, 3.1.1.79), no gene assigned.
- UDP-glucose + 1,2-Diacyl-sn-glycerol <=> UDP + Glcbeta1->3acyl2Gro in the cytosol. UDPglucose:1,2-diacylglycerol 3-D-glucosyltransferase (EC 2.4.1.157), no gene assigned.
- UDP-glucose + Glcbeta1->3acyl2Gro <=> UDP + Diglucosyl-diacylglycerol in the cytosol. Diglucosyl diacylglycerol synthase (EC 2.4.1.-), no gene assigned.
- Phosphatidylglycerol + Diglucosyl-diacylglycerol <=> 1,2-Diacyl-sn-glycerol + Glycerophosphoglycoglycerolipid in the cytosol. Phosphatidylglycerol:membrane-derived-oligosaccharide-D-glucose (EC 2.7.8.20), no gene assigned.
- UDP-6-sulfoquinovose + 1,2-Diacyl-sn-glycerol <=> UDP + SQDG in the cytosol. UDP-sulfoquinovose:diacylglycerol alpha-D-sulfoquinovosyltransferase (EC 2.4.1.-), no gene assigned.